Glutamate metabolism in Escherichia coli KTE178
Subsystem of AGORA2 Escherichia coli KTE178, a genome-scale metabolic model of Escherichia coli KTE178, version 2.01. It holds 10 reactions and 16 genes.

reaction | equation | compartment | EC | gene rule | PMID
GLUR: glutamate racemase | D-Glutamate ⇌ L-glutamate | cytosol | 5.1.1.3 | 1181726.3.5008.peg | -
ABTAr: 4-aminobutyrate transaminase | 4-Aminobutanoate + 2-Oxoglutarate ⇌ L-glutamate + Succinic semialdehyde | cytosol | 2.6.1.19 | A137_RS08025 | -
ALATA_L: L-Alanine Transaminase | 2-Oxoglutarate + L-alanine ⇌ L-glutamate + Pyruvate | cytosol | 2.6.1.2 | 1181726.3.3165.peg | -
GLNS: Glutamine Synthetase | ATP + L-glutamate + Ammonium → ADP + L-glutamine + H+ + phosphate | cytosol | 6.3.1.2 | 1181726.3.4905_18.peg | -
GLUN: glutaminase | L-glutamine + H2O → L-glutamate + Ammonium | cytosol | 1.4.1.13, 1.4.7.1, 3.5.1.2, 3.5.1.38, 4.3.3.6, 6.3.4.2, 6.3.5.2, 6.3.5.4, 6.3.5.5 | 1181726.3.1042.peg or 1181726.3.2272.peg | -
GLUDC: Glutamate Decarboxylase | L-glutamate + H+ → 4-Aminobutanoate + CO2 | cytosol | 4.1.1.15 | A137_RS03280 or A137_RS13990 | -
GLUOX: L-Glutamate:NADP+ oxidoreductase (transaminating) | 2 L-glutamate + NADP+ ⇌ 2-Oxoglutarate + L-glutamine + H+ + NADPH | cytosol | 1.4.1.13 | A137_RS04760 and (A137_RS04755 or A137_RS08085) | -
GLUSx: glutamate synthase (NADH2) | 2-Oxoglutarate + L-glutamine + H+ + NADH → 2 L-glutamate + NAD+ | cytosol | 1.4.1.13 | 1181726.3.3314_2.peg or 1181726.3.3491_2.peg or 1181726.3.4212_1.peg or 1181726.3.4213_2.peg | -
P5CD: 1-pyrroline-5-carboxylate dehydrogenase | 1-Pyrroline-5-carboxylate + 2 H2O + NAD+ → L-glutamate + H+ + NADH | cytosol | 1.5.1.12 | A137_RS16980 | -
PUTA3: 1-pyrroline-5-carboxylate dehydrogenase | L-Glutamate 5-semialdehyde + H2O + NAD+ → L-glutamate + 2 H+ + NADH | cytosol | 1.5.1.12 | A137_RS16980 | -